iEbie (maureencarey/paradigm): tRNA charging
Organism: an organism or community that the file does not name
21 reactions and 1 gene.
The model file names no subsystems; reactions are grouped by the subsystem or pathway that their identifiers have in BiGG, VMH, KEGG or MetaCyc, so a group may be only a fragment of its pathway.

- L-Alanine + ATP + TRNA(Ala) => L-Alanyl-tRNA(Ala) + AMP + Diphosphate in the cytoplasm. Alanyl-tRNA synthetase (EC 6.1.1.7), no gene assigned. MetaNetX MNXR95701.
- L-Arginine + ATP + TRNA(Arg) => AMP + L-Arginyl-tRNA(Arg) + Diphosphate in the cytoplasm. Arginyl-tRNA synthetase (EC 6.1.1.19), no gene assigned. KEGG R03646; MetaNetX MNXR95950.
- L-Aspartate + ATP + TRNA(Asp) => AMP + L-Aspartyl-tRNA(Asp) + Diphosphate in the cytoplasm. Aspartyl-tRNA synthetase (EC 6.1.1.23, 6.1.1.12), no gene assigned. KEGG R05577; MetaNetX MNXR96101.
- ATP + L-Lysine + TRNA(Lys) => AMP + L-Lysine-tRNA (Lys) + Diphosphate in the cytoplasm. Lysyl-tRNA synthetase (EC 6.1.1.6), no gene assigned. KEGG R03658; MetaNetX MNXR101264.
- ATP + TRNA(Val) + L-Valine => AMP + Diphosphate + L-Valyl-tRNA(Val) in the cytoplasm. Valyl-tRNA synthetase (EC 6.1.1.9), no gene assigned. KEGG R03665; MetaNetX MNXR105186.
- ATP + L-Phenylalanine + TRNA(Phe) => AMP + L-Phenylalanyl-tRNA(Phe) + Diphosphate in the cytoplasm. Phenylalanyl-tRNA synthetase (EC 6.1.1.20), no gene assigned. KEGG R03660; MetaNetX MNXR102634.
- ATP + L-Cysteine + TRNA(Cys) => AMP + L-Cysteinyl-tRNA(Cys) + Diphosphate in the cytoplasm. Cysteinyl-tRNA synthetase (EC 6.1.1.16, 6.1.1.15), no gene assigned. KEGG R03650; MetaNetX MNXR97018.
- ATP + L-Leucine + TRNA(Leu) => AMP + L-Leucyl-tRNA(Leu) + Diphosphate in the cytoplasm. Leucyl-tRNA synthetase (EC 6.1.1.4), no gene assigned. KEGG R03657; MetaNetX MNXR101053.
- ATP + L-Methionine + TRNA(Met) => AMP + L-Methionyl-tRNA (Met) + Diphosphate in the cytoplasm. Methionyl-tRNA synthetase (EC 6.1.1.10), no gene assigned. KEGG R03659; MetaNetX MNXR101488.
- ATP + L-Threonine + TRNA(Thr) => AMP + Diphosphate + L-Threonyl-tRNA(Thr) in the cytoplasm. Threonyl-tRNA synthetase (EC 6.1.1.3), no gene assigned. KEGG R03663; MetaNetX MNXR104848.
- ATP + TRNA(Trp) + L-Tryptophan => AMP + Diphosphate + L-Tryptophanyl-tRNA(Trp) in the cytoplasm. Tryptophanyl-tRNA synthetase (EC 6.1.1.2), no gene assigned. KEGG R03664; MetaNetX MNXR104948.
- L-Asparagine + ATP + TRNA Asn => AMP + L-Asparaginyl-tRNA(Asn) + Diphosphate in the cytoplasm. Asparaginyl-tRNA synthetase (EC 6.1.1.22), no gene assigned. KEGG R03648; MetaNetX MNXR96064.
- ATP + L-Glutamine + TRNA(Gln) => AMP + L-Glutaminyl-tRNA(Gln) + Diphosphate in the cytoplasm. Glutaminyl-tRNA synthetase (EC 6.1.1.18), no gene assigned. KEGG R03652; MetaNetX MNXR100257.
- ATP + Glycine + TRNA(Gly) => AMP + Glycyl-tRNA(Gly) + Diphosphate in the cytoplasm. Glycyl-tRNA synthetase (EC 6.1.1.14), no gene assigned. KEGG R03654; MetaNetX MNXR100365.
- ATP + L-Histidine + TRNA(His) => AMP + L-Histidyl-tRNA(His) + Diphosphate in the cytoplasm. Histidyl-tRNA synthetase (EC 6.1.1.21), no gene assigned. KEGG R03655; MetaNetX MNXR100643.
- ATP + L-Isoleucine + TRNA(Ile) => AMP + L-Isoleucyl-tRNA(Ile) + Diphosphate in the cytoplasm. Isoleucyl-tRNA synthetase (EC 6.1.1.5), no gene assigned. KEGG R03656; MetaNetX MNXR100820.
- ATP + L-Proline + TRNA(Pro) => AMP + Diphosphate + L-Prolyl-tRNA(Pro) in the cytoplasm. Prolyl-tRNA synthetase (EC 6.1.1.15), no gene assigned. KEGG R03661; MetaNetX MNXR103208.
- ATP + L-Serine + TRNA(Ser) => AMP + Diphosphate + L-Seryl-tRNA(Ser) in the cytoplasm. Seryl-tRNA synthetase (EC 6.1.1.11), no gene assigned. KEGG R03662; MetaNetX MNXR104350.
- ATP + TRNA(Tyr) + L-Tyrosine => AMP + Diphosphate + L-Tyrosyl-tRNA(Tyr) in the cytoplasm. Tyrosyl-tRNA synthetase (EC 6.1.1.1), no gene assigned. KEGG R02918; MetaNetX MNXR105001.
- L-Asparagine + ATP + TRNA Asn => AMP + L-Asparaginyl-tRNA(Asn) + H+ + Diphosphate in the cytoplasm. Asparaginyl tRNA synthetase (EC 6.1.1.22), encoded by EBI_22533. KEGG R03648; MetaNetX MNXR96064.
- ATP + L-Serine + TRNA(SeCys) => AMP + Diphosphate + L-Seryl-tRNA(Sec) in the cytoplasm. Seryl-tRNA synthetase (selenocystein) (EC 6.1.1.11), no gene assigned. MetaNetX MNXR104309.